One subsystem of Path2Models BMID000000141459, a genome-scale metabolic model of Escherichia coli O111:H- (strain 11128 / EHEC): 44 reactions and 17 genes.
The model assigns no subsystems; reactions are grouped by the KEGG pathway of their KEGG reaction, so a group may be only a fragment of its pathway. Arrows are two-way because the pipeline did not curate directions.

- H(+) + NADH(2-) + (2E)-Octadecenoyl-[acp] ⇌ Octadecanoyl-[acyl-carrier protein] + NAD(+) in the intracellular. R07765 (EC 1.3.1.93), encoded by ECO111_1671.
- H(+) + NADH(2-) + trans-Hexadec-2-enoyl-[acp] ⇌ NAD(+) + palmitoyl-[acyl-carrier protein] in the intracellular. Hexadecanoyl-[acyl-carrier protein]:malonyl-CoA C-acyltransferase(decarboxylating, oxoacyl- and enoyl-reducing) (EC 1.3.1.9, 2.3.1.86), encoded by ECO111_1671.
- CO(2) + 3-Oxostearoyl-[acp] + holo-[acyl-carrier protein] ⇌ carboxyacetyl-[acyl-carrier protein] + palmitoyl-[acyl-carrier protein] in the intracellular. R07762 (EC 2.3.1.179, 2.3.1.199, 2.3.1.41), encoded by ECO111_1372 or ECO111_3071.
- H(+) + trans-Hexadec-2-enoyl-[acp] + NADPH ⇌ NADP(+) + palmitoyl-[acyl-carrier protein] in the intracellular. Hexadecanoyl-[acyl-carrier protein:malonyl-CoA C-acyltransferase(decarboxylating, oxoacyl- and enoyl-reducing and thioester-hydrolysing) (EC 1.3.1.10, 2.3.1.85), encoded by ECO111_1671.
- H(+) + 3-Oxostearoyl-[acp] + NADPH ⇌ 3-Hydroxyoctadecanoyl-[acp] + NADP(+) in the intracellular. R07763 (EC 1.1.1.100), encoded by ECO111_1370.
- H2O + (2E)-Octadecenoyl-[acp] ⇌ 3-Hydroxyoctadecanoyl-[acp] in the intracellular. R07764 (EC 4.2.1.134), encoded by ECO111_0181.
- H(+) + 3-oxopalmitoyl-[acyl-carrier protein] + NADPH ⇌ (3R)-3-Hydroxypalmitoyl-[acyl-carrier protein] + NADP(+) in the intracellular. (3R)-3-Hydroxypalmitoyl-[acyl-carrier-protein]:NADP+ oxidoreductase (EC 1.1.1.100, 2.3.1.85, 2.3.1.86), encoded by ECO111_1370.
- H2O + trans-Hexadec-2-enoyl-[acp] ⇌ (3R)-3-Hydroxypalmitoyl-[acyl-carrier protein] in the intracellular. (3R)-3-Hydroxypalmitoyl-[acyl-carrier-protein] hydro-lyase (EC 2.3.1.85, 2.3.1.86, 4.2.1.59, 4.2.1.61), encoded by ECO111_0181 or ECO111_1022.
- H(+) + 3-Oxotetradecanoyl-[acp] + NADPH ⇌ (3R)-3-Hydroxytetradecanoyl-[acyl-carrier protein] + NADP(+) in the intracellular. (3R)-3-Hydroxytetradecanoyl-[acyl-carrier-protein]:NADP+ oxidoreductase (EC 1.1.1.100, 2.3.1.85, 2.3.1.86), encoded by ECO111_1370.
- H2O + trans-Tetradec-2-enoyl-[acp] ⇌ (3R)-3-Hydroxytetradecanoyl-[acyl-carrier protein] in the intracellular. (3R)-3-Hydroxypalmitoyl-[acyl-carrier-protein] hydro-lyase (EC 2.3.1.85, 2.3.1.86, 4.2.1.59, 4.2.1.61), encoded by ECO111_0181 or ECO111_1022.
- H(+) + 3-Oxododecanoyl-[acp] + NADPH ⇌ (R)-3-Hydroxydodecanoyl-[acp] + NADP(+) in the intracellular. (3R)-3-Hydroxydodecanoyl-[acyl-carrier-protein]:NADP+ oxidoreductase (EC 1.1.1.100, 2.3.1.85, 2.3.1.86), encoded by ECO111_1370.
- H2O + trans-Dodec-2-enoyl-[acp] ⇌ (R)-3-Hydroxydodecanoyl-[acp] in the intracellular. (3R)-3-Hydroxybutanoyl-[acyl-carrier-protein] hydro-lyase (EC 2.3.1.85, 2.3.1.86, 4.2.1.58, 4.2.1.59, 4.2.1.60, 4.2.1.61), encoded by ECO111_0181 or ECO111_1022.
- H(+) + 3-Oxodecanoyl-[acp] + NADPH ⇌ (3R)-3-Hydroxydecanoyl-[acyl-carrier protein] + NADP(+) in the intracellular. (3R)-3-Hydroxydecanoyl-[acyl-carrier-protein]:NADP+ oxidoreductase (EC 1.1.1.100, 2.3.1.85, 2.3.1.86), encoded by ECO111_1370.
- H2O + trans-Dec-2-enoyl-[acp] ⇌ (3R)-3-Hydroxydecanoyl-[acyl-carrier protein] in the intracellular. (3R)-3-Hydroxybutanoyl-[acyl-carrier-protein] hydro-lyase (EC 2.3.1.85, 2.3.1.86, 4.2.1.58, 4.2.1.59, 4.2.1.60, 4.2.1.61), encoded by ECO111_0181 or ECO111_1022.
- H(+) + 3-Oxooctanoyl-[acp] + NADPH ⇌ (3R)-3-Hydroxyoctanoyl-[acyl-carrier protein] + NADP(+) in the intracellular. (3R)-3-Hydroxyoctanoyl-[acyl-carrier-protein]:NADP+ oxidoreductase (EC 1.1.1.100, 2.3.1.85, 2.3.1.86), encoded by ECO111_1370.
- H2O + trans-Oct-2-enoyl-[acp] ⇌ (3R)-3-Hydroxyoctanoyl-[acyl-carrier protein] in the intracellular. (3R)-3-Hydroxybutanoyl-[acyl-carrier-protein] hydro-lyase (EC 2.3.1.85, 2.3.1.86, 4.2.1.58, 4.2.1.59, 4.2.1.61), encoded by ECO111_0181 or ECO111_1022.
- H(+) + 3-Oxohexanoyl-[acp] + NADPH ⇌ (R)-3-Hydroxyhexanoyl-[acp] + NADP(+) in the intracellular. (3R)-3-Hydroxyhexanoyl-[acyl-carrier-protein]:NADP+ oxidoreductase (EC 1.1.1.100, 2.3.1.85, 2.3.1.86), encoded by ECO111_1370.
- H2O + trans-Hex-2-enoyl-[acp] ⇌ (R)-3-Hydroxyhexanoyl-[acp] in the intracellular. (3R)-3-Hydroxybutanoyl-[acyl-carrier-protein] hydro-lyase (EC 2.3.1.85, 2.3.1.86, 4.2.1.58, 4.2.1.59), encoded by ECO111_0181 or ECO111_1022.
- H(+) + acetoacetyl-[acyl-carrier protein] + NADPH ⇌ NADP(+) + (3R)-3-Hydroxybutanoyl-[acyl-carrier protein] in the intracellular. (3R)-3-Hydroxybutanoyl-[acyl-carrier protein]:NADP+ oxidoreductase (EC 1.1.1.100, 2.3.1.85, 2.3.1.86), encoded by ECO111_1370.
- H2O + But-2-enoyl-[acyl-carrier protein] ⇌ (3R)-3-Hydroxybutanoyl-[acyl-carrier protein] in the intracellular. (3R)-3-Hydroxybutanoyl-[acyl-carrier-protein] hydro-lyase (EC 4.2.1.58, 4.2.1.59), encoded by ECO111_0181 or ECO111_1022.
- H(+) + trans-Tetradec-2-enoyl-[acp] + NADPH ⇌ NADP(+) + myristoyl-[acyl-carrier protein] in the intracellular. Tetradecanoyl-[acyl-carrier protein]:malonyl-CoA C-acyltransferase(decarboxylating, oxoacyl- and enoyl-reducing and thioester-hydrolysing) (EC 1.3.1.10, 2.3.1.85), encoded by ECO111_1671.
- CO(2) + 3-oxopalmitoyl-[acyl-carrier protein] + holo-[acyl-carrier protein] ⇌ carboxyacetyl-[acyl-carrier protein] + myristoyl-[acyl-carrier protein] in the intracellular. Tetradecanoyl-[acyl-carrier protein]:malonyl-[acyl-carrier-protein] C-acyltransferase (decarboxylating) (EC 2.3.1.179, 2.3.1.180, 2.3.1.41, 2.3.1.85, 2.3.1.86), encoded by ECO111_1372 or ECO111_3071.
- acetyl-[acyl-carrier protein] + carboxyacetyl-[acyl-carrier protein] ⇌ acetoacetyl-[acyl-carrier protein] + CO(2) + holo-[acyl-carrier protein] in the intracellular. Acyl-[acyl-carrier-protein]:malonyl-[acyl-carrier-protein] C-acyltransferase (decarboxylating) (EC 2.3.1.179, 2.3.1.180, 2.3.1.41, 2.3.1.85, 2.3.1.86), encoded by ECO111_1368 or ECO111_3071 or ECO111_1372.
- CoA + acetyl-[acyl-carrier protein] ⇌ acetyl-CoA(4-) + holo-[acyl-carrier protein] in the intracellular. acetyl-CoA:[acyl-carrier-protein] S-acetyltransferase (EC 2.3.1.179, 2.3.1.180, 2.3.1.38, 2.3.1.41, 2.3.1.85, 2.3.1.86), encoded by ECO111_1368.
- CO(2) + 3-Oxotetradecanoyl-[acp] + holo-[acyl-carrier protein] ⇌ carboxyacetyl-[acyl-carrier protein] + a dodecanoyl-[acp] in the intracellular. dodecanoyl-[acyl-carrier-protein]:malonyl-[acyl-carrier-protein] C-acyltransferase (decarboxylating) (EC 2.3.1.179, 2.3.1.180, 2.3.1.41, 2.3.1.85, 2.3.1.86), encoded by ECO111_1372 or ECO111_3071.
- H(+) + NADH(2-) + trans-Dodec-2-enoyl-[acp] ⇌ a dodecanoyl-[acp] + NAD(+) in the intracellular. Dodecanoyl-[acyl-carrier protein]:malonyl-CoA C-acyltransferase(decarboxylating, oxoacyl- and enoyl-reducing) (EC 1.3.1.9, 2.3.1.86), encoded by ECO111_1671.
- H(+) + trans-Dodec-2-enoyl-[acp] + NADPH ⇌ NADP(+) + a dodecanoyl-[acp] in the intracellular. Dodecanoyl-[acyl-carrier protein]: malonyl-CoA C-acyltransferase(decarboxylating, oxoacyl- and enoyl-reducing and thioester-hydrolysing) (EC 1.3.1.10, 2.3.1.85), encoded by ECO111_1671.
- H2O + a dodecanoyl-[acp] ⇌ H(+) + laurate + holo-[acyl-carrier protein] in the intracellular. Dodecanoyl-[acyl-carrier-protein] hydrolase (EC 3.1.2.14, 3.1.2.21), no gene assigned.
- CO(2) + 3-Oxododecanoyl-[acp] + holo-[acyl-carrier protein] ⇌ decanoyl-[acyl-carrier protein] + carboxyacetyl-[acyl-carrier protein] in the intracellular. Decanoyl-[acyl-carrier protein]:malonyl-[acyl-carrier-protein] C-acyltransferase (decarboxylating) (EC 2.3.1.179, 2.3.1.180, 2.3.1.41, 2.3.1.85, 2.3.1.86), encoded by ECO111_1372 or ECO111_3071.
- H(+) + NADH(2-) + trans-Dec-2-enoyl-[acp] ⇌ decanoyl-[acyl-carrier protein] + NAD(+) in the intracellular. Decanoyl-[acyl-carrier protein]:malonyl-CoA C-acyltransferase(decarboxylating, oxoacyl- and enoyl-reducing) (EC 1.3.1.9, 2.3.1.86), encoded by ECO111_1671.
- H(+) + trans-Dec-2-enoyl-[acp] + NADPH ⇌ decanoyl-[acyl-carrier protein] + NADP(+) in the intracellular. Decanoyl-[acyl-carrier protein]:malonyl-CoA C-acyltransferase(decarboxylating, oxoacyl- and enoyl-reducing and thioester-hydrolysing) (EC 1.3.1.10, 2.3.1.85), encoded by ECO111_1671.
- H(+) + trans-Oct-2-enoyl-[acp] + NADPH ⇌ NADP(+) + octanoyl-[acyl-carrier protein] in the intracellular. Octanoyl-[acyl-carrier protein]:malonyl-CoA C-acyltransferase(decarboxylating, oxoacyl- and enoyl-reducing and thioester-hydrolysing) (EC 1.3.1.10, 2.3.1.85), encoded by ECO111_1671.
- H(+) + trans-Hex-2-enoyl-[acp] + NADPH ⇌ Hexanoyl-[acp] + NADP(+) in the intracellular. Hexanoyl-[acyl-carrier protein]:oxoacyl- and enoyl-reducing and thioester-hydrolysing) (EC 1.3.1.10, 2.3.1.85), encoded by ECO111_1671.
- CO(2) + 3-Oxooctanoyl-[acp] + holo-[acyl-carrier protein] ⇌ carboxyacetyl-[acyl-carrier protein] + Hexanoyl-[acp] in the intracellular. hexanoyl-[acyl-carrier protein]:malonyl-[acyl-carrier-protein] C-acyltransferase (decarboxylating) (EC 2.3.1.179, 2.3.1.180, 2.3.1.41, 2.3.1.85, 2.3.1.86), encoded by ECO111_1372 or ECO111_3071.
- H(+) + NADH(2-) + trans-Hex-2-enoyl-[acp] ⇌ Hexanoyl-[acp] + NAD(+) in the intracellular. Hexanoyl-[acyl-carrier protein]:malonyl-CoA C-acyltransferase(decarboxylating, oxoacyl- and enoyl-reducing) (EC 1.3.1.9, 2.3.1.86), encoded by ECO111_1671.
- H(+) + NADH(2-) + trans-Tetradec-2-enoyl-[acp] ⇌ myristoyl-[acyl-carrier protein] + NAD(+) in the intracellular. Tetradecanoyl-[acyl-carrier protein]:malonyl-CoA C-acyltransferase(decarboxylating, oxoacyl- and enoyl-reducing) (EC 1.3.1.9, 2.3.1.86), encoded by ECO111_1671.
- H(+) + NADH(2-) + trans-Oct-2-enoyl-[acp] ⇌ NAD(+) + octanoyl-[acyl-carrier protein] in the intracellular. Octanoyl-[acyl-carrier protein]:malonyl-CoA C-acyltransferase(decarboxylating, oxoacyl- and enoyl-reducing) (EC 1.3.1.9, 2.3.1.86), encoded by ECO111_1671.
- H(+) + NADH(2-) + But-2-enoyl-[acyl-carrier protein] ⇌ Butyryl-[acp] + NAD(+) in the intracellular. Butyryl-[acyl-carrier protein]:malonyl-CoA C-acyltransferase(decarboxylating, oxoacyl- and enoyl-reducing) (EC 1.3.1.9, 2.3.1.86), encoded by ECO111_1671.
- CO(2) + 3-Oxohexanoyl-[acp] + holo-[acyl-carrier protein] ⇌ carboxyacetyl-[acyl-carrier protein] + Butyryl-[acp] in the intracellular. butyryl-[acyl-carrier protein]:malonyl-[acyl-carrier-protein] C-acyltransferase (decarboxylating) (EC 2.3.1.179, 2.3.1.180, 2.3.1.41, 2.3.1.85, 2.3.1.86), encoded by ECO111_1372 or ECO111_3071.
- H(+) + But-2-enoyl-[acyl-carrier protein] + NADPH ⇌ Butyryl-[acp] + NADP(+) in the intracellular. Butyryl-[acyl-carrier protein]:malonyl-CoA C-acyltransferase(decarboxylating, oxoacyl- and enoyl-reducing and thioester-hydrolysing) (EC 1.3.1.10), encoded by ECO111_1671.
- CO(2) + 3-Oxodecanoyl-[acp] + holo-[acyl-carrier protein] ⇌ carboxyacetyl-[acyl-carrier protein] + octanoyl-[acyl-carrier protein] in the intracellular. Octanoyl-[acyl-carrier protein]:malonyl-[acyl-carrier-protein] C-acyltransferase (decarboxylating) (EC 2.3.1.179, 2.3.1.180, 2.3.1.41, 2.3.1.85, 2.3.1.86), encoded by ECO111_1372 or ECO111_3071.
- CoA + carboxyacetyl-[acyl-carrier protein] ⇌ malonyl-CoA(5-) + holo-[acyl-carrier protein] in the intracellular. Malonyl-CoA:[acyl-carrier-protein] S-malonyltransferase (EC 2.3.1.0, 2.3.1.39, 2.3.1.85, 2.3.1.86), encoded by ECO111_1369.
- H(+) + malonyl-CoA(5-) + ADP + phosphate ⇌ acetyl-CoA(4-) + ATP + bicarbonate in the intracellular. Acetyl-CoA:carbon-dioxide ligase (ADP-forming) (EC 6.4.1.2), encoded by ECO111_0186 or ECO111_3064 or ECO111_4074 or ECO111_4075.
- diphosphate(3-) + AMP + palmitoyl-CoA ⇌ palmitate + CoA + ATP in the intracellular. Palmitate:CoA ligase (AMP-forming) (EC 6.2.1.12, 6.2.1.3), encoded by ECO111_2311 or MetaCyc_GJCW_365_MONOMER or MetaCyc_GJCW_562_MONOMER or MetaCyc_GJCW_2375_MONOMER or MetaCyc_GJCW_3937_MONOMER.

Subsystem: Fatty acid biosynthesis